Sterol Biosynthesis in an organism or community that the file does not name
Subsystem of SRR9220474.asm1 (Gibbons-Lab/2021_microbiome_course_data), a genome-scale metabolic model of an organism or community that the file does not name. It holds 4 reactions and 1 gene.
The model file names no subsystems; reactions are grouped by the subsystem or pathway that their identifiers have in BiGG, VMH, KEGG or MetaCyc, so a group may be only a fragment of its pathway.

- Coenzyme A + R Mevalonate + 2 Nicotinamide adenine dinucleotide phosphate <-> 2 H+ + Hydroxymethylglutaryl CoA + 2 Nicotinamide adenine dinucleotide phosphate - reduced in the cytosol. Hydroxymethylglutaryl CoA reductase (EC 1.1.1.34), no gene assigned.
- ATP + R Mevalonate -> R 5 Phosphomevalonate + ADP + H+ in the cytosol. Mevalonate kinase  atp (EC 2.7.1.36), encoded by k141_3_20.
- R 5 Phosphomevalonate + ATP -> R 5 Diphosphomevalonate + ADP in the cytosol. Phosphomevalonate kinase (EC 2.7.4.2), no gene assigned.
- R 5 Diphosphomevalonate + ATP -> ADP + CO2 + Isopentenyl diphosphate + Phosphate in the cytosol. Diphosphomevalonate decarboxylase (EC 4.1.1.33), no gene assigned.